# Cardiolipin Biosynthesis CL(16:1(9Z)/18:1(9Z)/22:0/22:1(13Z)) (SMP0098876, PW099899)

Organism: Drosophila melanogaster
Category: Metabolite Pathway / Metabolic

## Summary
Cardiolipin (CL) is an important component of the inner mitochondrial membrane where it constitutes about 20% of the total lipid composition. It is essential for the optimal function of numerous enzymes that are involved in mitochondrial energy metabolism (Wikipedia). Cardiolipin biosynthesis occurs mainly in the mitochondria, but there also exists an alternative synthesis route for CDP-diacylglycerol that takes place in the endoplasmic reticulum. This second route may supplement this pathway. All membrane-localized enzymes are coloured dark green in the image. First, dihydroxyacetone phosphate (or glycerone phosphate) from glycolysis is used by the cytosolic enzyme glycerol-3-phosphate dehydrogenase [NAD(+)] to synthesize sn-glycerol 3-phosphate. Second, the mitochondrial outer membrane enzyme glycerol-3-phosphate acyltransferase esterifies an acyl-group to the sn-1 position of sn-glycerol 3-phosphate to form 1-acyl-sn-glycerol 3-phosphate (lysophosphatidic acid or LPA). Third, the enzyme 1-acyl-sn-glycerol-3-phosphate acyltransferase converts LPA into phosphatidic acid (PA or 1,2-diacyl-sn-glycerol 3-phosphate) by esterifying an acyl-group to the sn-2 position of the glycerol backbone. PA is then transferred to the inner mitochondrial membrane to continue cardiolipin synthesis. Fourth, magnesium-dependent phosphatidate cytidylyltransferase catalyzes the conversion of PA into CDP-diacylglycerol. Fifth, CDP-diacylglycerol--glycerol-3-phosphate 3-phosphatidyltransferase synthesizes phosphatidylglycerophosphate (PGP). Sixth, phosphatidylglycerophosphatase and protein-tyrosine phosphatase dephosphorylates PGP to form phosphatidylglycerol (PG). Last, cardiolipin synthase catalyzes the synthesis of cardiolipin by transferring a phosphatidyl group from a second CDP-diacylglycerol to PG. It requires a divalent metal cation cofactor.

## Steps
1. NADH + Dihydroxyacetone phosphate + Hydrogen Ion => NAD + Glycerol 3-phosphate; catalysed by Glycerol-3-phosphate dehydrogenase [NAD(+)], cytoplasmic (Gpdh)
2. Palmitoleyl-CoA + Glycerol 3-phosphate => Coenzyme A + LPA(16:1(9Z)/0:0); catalysed by BcDNA.GH07066 (mino)
3. LPA(16:1(9Z)/0:0) + Oleoyl-CoA => PA(16:1(9Z)/18:1(9Z)) + Coenzyme A; catalysed by 1-acyl-sn-glycerol-3-phosphate acyltransferase (Agpat1)
4. Transport: PA(16:1(9Z)/18:1(9Z)) [Mitochondrial Outer Membrane] => PA(16:1(9Z)/18:1(9Z)) [Mitochondrial Inner Membrane]
5. PA(16:1(9Z)/18:1(9Z)) + Cytidine triphosphate => Pyrophosphate + CDP-DG(16:1(9Z)/18:1(9Z)); catalysed by Phosphatidate cytidylyltransferase (CdsA-RA); EC 2.7.7.41
6. Glycerol 3-phosphate + CDP-DG(16:1(9Z)/18:1(9Z)) => Cytidine monophosphate + PGP(16:1(9Z)/18:1(9Z)); catalysed by CDP-diacylglycerol--glycerol-3-phosphate 3-phosphatidyltransferase (PL D); EC 2.7.8.5
7. Water + PGP(16:1(9Z)/18:1(9Z)) => PG(16:1(9Z)/18:1(9Z)) + Phosphate; catalysed by Phosphatidylglycerophosphatase and protein-tyrosine phosphatase 1 (PTPMT1)
8. PG(16:1(9Z)/18:1(9Z)) + CDP-DG(22:0/22:1(13Z)) => Cytidine monophosphate + CL(16:1(9Z)/18:1(9Z)/22:0/22:1(13Z)); catalysed by Probable cardiolipin synthase (CMP-forming) (CLS)

## Linked pathways
Glycolysis via Dihydroxyacetone phosphate

## Proteins
Phosphatidate cytidylyltransferase (CdsA-RA, B6IDT4); BcDNA.GH07066 (mino, Q9Y137); 1-acyl-sn-glycerol-3-phosphate acyltransferase (Agpat1, Q9VYJ4); Glycerol-3-phosphate dehydrogenase [NAD(+)], cytoplasmic (Gpdh, Q9VML0); CDP-diacylglycerol--glycerol-3-phosphate 3-phosphatidyltransferase (PL D, Q9VE36); Phosphatidylglycerophosphatase and protein-tyrosine phosphatase 1 (PTPMT1, Q9VCI6); Probable cardiolipin synthase (CMP-forming) (CLS, Q9VBN4)

## Metabolites
CDP-DG(16:1(9Z)/18:1(9Z)); CDP-DG(22:0/22:1(13Z)); CL(16:1(9Z)/18:1(9Z)/22:0/22:1(13Z)); Coenzyme A; Cytidine monophosphate; Cytidine triphosphate; Dihydroxyacetone phosphate; Glycerol 3-phosphate; Hydrogen Ion; LPA(16:1(9Z)/0:0); NAD; NADH; Oleoyl-CoA; PA(16:1(9Z)/18:1(9Z)); PG(16:1(9Z)/18:1(9Z)); PGP(16:1(9Z)/18:1(9Z)); Palmitoleyl-CoA; Phosphate; Pyrophosphate; Water

## References
PMID 21676256, PMID 22409430, PMID 21985965, PMID 10731132, PMID 12537568, PMID 12537572